Path2Models BMID000000140966: Ubiquinone and other terpenoid-quinone biosynthesis
Organism: Chloroflexus aurantiacus (strain ATCC 29366 / DSM 635 / J-10-fl)
20 reactions and 23 genes.
The model assigns no subsystems; reactions are grouped by the KEGG pathway of their KEGG reaction, so a group may be only a fragment of its pathway. Arrows are two-way because the pipeline did not curate directions.

- H2O + 1,4-dihydroxy-2-naphthoyl-CoA(4-) <=> H(+) + 4-(2'-carboxyphenyl)-4-oxobutyryl-CoA in the intracellular. 4-(2-carboxyphenyl)-4-oxobutanoyl-CoA dehydratase (cyclizing) (EC 4.1.3.36), encoded by Caur_0094 or MetaCyc_GIXU_95_MONOMER.
- diphosphate(3-) + AMP + 4-(2'-carboxyphenyl)-4-oxobutyryl-CoA <=> CoA + 2-succinatobenzoate + ATP in the intracellular. O-Succinylbenzoate:CoA ligase (AMP-forming) (EC 6.2.1.26), encoded by Caur_0096 or MetaCyc_GIXU_97_MONOMER.
- 2-succinatobenzoate + H2O <=> (1R,6R)-2-(3-carboxylatopropanoyl)-6-hydroxycyclohexa-2,4-diene-1-carboxylate in the intracellular. (1R,6R)-6-hydroxy-2-succinylcyclohexa-2,4-diene-1-carboxylate hydrolyase (2-succinylbenzoate-forming) (EC 4.2.1.113), encoded by Caur_0861 or MetaCyc_GIXU_3708_MONOMER.
- (1R,6R)-2-(3-carboxylatopropanoyl)-6-hydroxycyclohexa-2,4-diene-1-carboxylate + pyruvate <=> 2-succinyl-5-enolpyruvyl-6-hydroxy-3-cyclohexene-1-carboxylate in the intracellular. 2-succinyl-6-hydroxy-2,4-cyclohexadiene-1-carboxylate synthase (EC 4.2.99.20), encoded by Caur_0087 or MetaCyc_GIXU_3708_MONOMER.
- H(+) + 2-oxoglutarate + isochorismate(2-) <=> CO(2) + 2-succinyl-5-enolpyruvyl-6-hydroxy-3-cyclohexene-1-carboxylate in the intracellular. 2-succinyl-5-enolpyruvyl-6-hydroxy-3-cyclohexene-1-carboxylate synthase (EC 2.2.1.9), encoded by Caur_3655 or MetaCyc_GIXU_3708_MONOMER.
- CO(2) + homogentisate <=> 3-(4-hydroxyphenyl)pyruvate + dioxygen in the intracellular. 4-Hydroxyphenylpyruvate:oxygen oxidoreductase (hydroxylating,decarboxylating) (EC 1.13.11.27), encoded by Caur_0806 or MetaCyc_GIXU_817_MONOMER.
- 2-oxoglutarate + L-tyrosine zwitterion <=> 3-(4-hydroxyphenyl)pyruvate + L-glutamate in the intracellular. L-tyrosine:2-oxoglutarate aminotransferase (EC 2.6.1.1, 2.6.1.5, 2.6.1.57, 2.6.1.9), encoded by Caur_2355 or Caur_1172 or Caur_1932.
- H2O + NADP(+) + 2-Polyprenyl-6-hydroxyphenol <=> H(+) + dioxygen + 2-Polyprenylphenol + NADPH in the intracellular. 2-polyprenylphenol,NADPH:oxygen oxidoreductase (6-hydroxylating), encoded by Caur_0631.
- 3-(all-trans-octaprenyl)benzene-1,2-diol + H2O + NADP(+) <=> H(+) + 2-octaprenylphenol + dioxygen + NADPH in the intracellular. R04987 (EC 1.14.13.-), encoded by Caur_0631.
- 1,4-dihydroxy-2-naphthoate + all-trans-Octaprenyl diphosphate <=> diphosphate(3-) + CO(2) + 2-Demethylmenaquinone in the intracellular. all-trans-polyprenyl diphosphate:1,4-dihydroxy-2-naphthoate polyprenyltransferase (EC 2.5.1.74), encoded by Caur_0095.
- H(+) + S-adenosyl-L-homocysteine + Menaquinone <=> S-adenosyl-L-methionine + 2-Demethylmenaquinone in the intracellular. S-adenosyl-L-methione:demethylmenaquinone methyltransferase (EC 2.1.1.163), encoded by Caur_3644.
- H(+) + Phylloquinone + S-adenosyl-L-homocysteine <=> S-adenosyl-L-methionine + demethylphylloquinone in the intracellular. R06859 (EC 2.1.1.163), encoded by Caur_3644.
- 1,4-dihydroxy-2-naphthoate + Phytyl diphosphate <=> diphosphate(3-) + CO(2) + demethylphylloquinone in the intracellular. R06858 (EC 2.5.1.-), encoded by Caur_0095.
- H(+) + homogentisate + Phytyl diphosphate <=> H(+) + diphosphate(3-) + CO(2) + 2-methyl-6-phytyl-1,4-benzoquinol in the intracellular. phytyl-diphosphate:homogentisate phytyltransferase (decarboxylating) (EC 2.5.1.-), encoded by Caur_3427.
- H(+) + diphosphate(3-) + 4-Hydroxy-3-polyprenylbenzoate <=> 4-hydroxybenzoate + all-trans-Polyprenyl diphosphate in the intracellular. Polyisopentenylpyrolinate:4-hydroxybenzoate nonaprenyltransferase (EC 2.5.1.-, 2.5.1.39), encoded by Caur_0843.
- 4-hydroxybenzoate + all-trans-Octaprenyl diphosphate <=> diphosphate(3-) + 4-hydroxy-3-octaprenylbenzoate in the intracellular. all-trans-octaprenyl-diphosphate:4-hydroxybenzoate 3-octaprenyltransferase (EC 2.5.1.-, 2.5.1.39), encoded by Caur_0843 or MetaCyc_GIXU_510_MONOMER or MetaCyc_GIXU_853_MONOMER or MetaCyc_GIXU_3474_MONOMER.
- S-adenosyl-L-homocysteine + 2-Polyprenyl-3-methyl-6-methoxy-1,4-benzoquinone <=> S-adenosyl-L-methionine + 2-Polyprenyl-6-methoxy-1,4-benzoquinone in the intracellular. R08774 (EC 2.1.1.201), encoded by Caur_3644.
- H(+) + S-adenosyl-L-homocysteine + 2-Octaprenyl-3-methyl-6-methoxy-1,4-benzoquinone <=> S-adenosyl-L-methionine + 6-methoxy-2-octaprenyl-1,4-benzoquinone in the intracellular. methyltransferase (EC 2.1.1.163, 2.1.1.201), encoded by Caur_3644.
- chorismate(2-) <=> isochorismate(2-) in the intracellular. chorismate hydroxymutase (EC 5.4.4.2, 5.4.99.6), encoded by Caur_3654 or MetaCyc_GIXU_3707_MONOMER.
- H2O + 1,4-dihydroxy-2-naphthoyl-CoA(4-) <=> H(+) + CoA + 1,4-dihydroxy-2-naphthoate in the intracellular. 1,4-dihydroxy-2-naphthoyl-CoA hydrolase (EC 3.1.2.28), no gene assigned.

Genes: Caur_0087, MetaCyc_GIXU_3708_MONOMER, Caur_0094, MetaCyc_GIXU_95_MONOMER, Caur_0096, MetaCyc_GIXU_97_MONOMER, Caur_0861, Caur_3655, Caur_0631, Caur_3654, MetaCyc_GIXU_3707_MONOMER, Caur_0806, MetaCyc_GIXU_817_MONOMER, Caur_0843, MetaCyc_GIXU_510_MONOMER, MetaCyc_GIXU_853_MONOMER, MetaCyc_GIXU_3474_MONOMER, Caur_3644, Caur_0095, Caur_3427, Caur_2355, Caur_1172, Caur_1932